One subsystem of Leptolyngbya_sp.O-77 (paromita98/RECONSTRUCTION-OF-GENOME-SCALE-METABOLIC-MODEL), a genome-scale metabolic model of an organism or community that the file does not name: 19 reactions and 6 genes.

1. Tryptamine:oxygen oxidoreductase(deaminating)(flavin-containing), EC 1.4.3.22
   H2O + O2 + Tryptamine => NH3 + H2O2 + Indoleacetaldehyde  (cytosol)
   Genes: NZ_AP017367_1_2337807_2335879 or NZ_AP017367_1_3913643_3914974
   KEGG R02173; MetaNetX MNXR104952

2. Tyramine:oxygen oxidoreductase(deaminating)(flavin-containing), EC 1.4.3.21, 1.4.3.4, 1.4.3.9
   H2O + O2 + Tyramine => NH3 + H2O2 + 4-Hydroxyphenylacetaldehyde  (cytosol)
   Genes: NZ_AP017367_1_2337807_2335879 or NZ_AP017367_1_3913643_3914974
   KEGG R02382; MetaNetX MNXR104996

3. Aminoacetone:oxygen oxidoreductase(deaminating)(flavin-containing), EC 1.4.3.21, 1.4.3.4, 1.4.3.9
   H2O + O2 + Aminoacetone => NH3 + 2-Oxopropanal + H2O2  (cytosol)
   Genes: NZ_AP017367_1_2337807_2335879 or NZ_AP017367_1_3913643_3914974
   KEGG R02529; MetaNetX MNXR95149

4. 4-[(1R)-2-Amino-1-hydroxyethyl]-1,2-benzenediol:oxygen oxidoreductase(deaminating)(flavin-containing), EC 1.4.3.21, 1.4.3.4, 1.4.3.9
   H2O + O2 + Arterenol => NH3 + H2O2 + 3,4-Dihydroxymandelaldehyde  (cytosol)
   Genes: NZ_AP017367_1_2337807_2335879 or NZ_AP017367_1_3913643_3914974
   KEGG R02532; MetaNetX MNXR94988

5. Phenethylamine:oxygen oxidoreductase (deaminating), EC 1.4.3.21, 1.4.3.4, 1.4.3.9
   H2O + O2 + Phenethylamine => NH3 + H2O2 + alpha-Tolualdehyde  (cytosol)
   Genes: NZ_AP017367_1_2337807_2335879 or NZ_AP017367_1_3913643_3914974
   KEGG R02613; MetaNetX MNXR102461

6. Phenylacetaldehyde:NAD+ oxidoreductase, EC 1.2.1.5
   H2O + NAD + alpha-Tolualdehyde <=> H+ + NADH + PACT  (cytosol)
   Genes: NZ_AP017367_1_1610147_1608759 or NZ_AP017367_1_3377051_3378466 or NZ_AP017367_1_3406301_3404772 or NZ_AP017367_1_834829_833447
   KEGG R02536; MetaNetX MNXR95743

7. 5-Hydroxytryptamine:oxygen oxidoreductase(deaminating)(flavin-containing), EC 1.4.3.21, 1.4.3.4, 1.4.3.9
   H2O + O2 + Serotonin => NH3 + H2O2 + 5-Hydroxyindoleacetaldehyde  (cytosol)
   Genes: NZ_AP017367_1_2337807_2335879 or NZ_AP017367_1_3913643_3914974
   KEGG R02908; MetaNetX MNXR95082

8. 4-[(1R)-1-Hydroxy-2-(methylamino)ethyl]-1,2-benzenediol:oxygen oxidoreductase(deaminating)(flavin-containing), EC 1.4.3.21, 1.4.3.4, 1.4.3.9
   H2O + O2 + L-Adrenaline => H2O2 + Methanamine + 3,4-Dihydroxymandelaldehyde  (cytosol)
   Genes: NZ_AP017367_1_2337807_2335879 or NZ_AP017367_1_3913643_3914974
   KEGG R02919; MetaNetX MNXR107825

9. N-Acetylputrescine:oxygen oxidoreductase(deaminating)(flavin-containing), EC 1.4.3.21, 1.4.3.4, 1.4.3.9
   H2O + O2 + N-Acetylputrescine => NH3 + H2O2 + N4-Acetylaminobutanal  (cytosol)
   Genes: NZ_AP017367_1_2337807_2335879 or NZ_AP017367_1_3913643_3914974
   KEGG R04025; MetaNetX MNXR95900

10. 4-(2-Aminoethyl)-1,2-benzenediol:oxygen oxidoreductase(deaminating)(flavin-containing), EC 1.4.3.21, 1.4.3.4, 1.4.3.9
   H2O + O2 + Dopamine => NH3 + H2O2 + Protocatechuatealdehyde  (cytosol)
   Genes: NZ_AP017367_1_2337807_2335879 or NZ_AP017367_1_3913643_3914974
   KEGG R04300; MetaNetX MNXR94989

11. N-Methylhistamine:oxygen oxidoreductase (deaminating) (copper-containing), EC 1.4.3.21, 1.4.3.4, 1.4.3.9
   H2O + O2 + 3-Methylhistamine => NH3 + H2O2 + Methylimidazoleacetaldehyde  (cytosol)
   Genes: NZ_AP017367_1_2337807_2335879 or NZ_AP017367_1_3913643_3914974
   KEGG R04674; MetaNetX MNXR109037

12. 3-Methoxytyramine:oxygen oxidoreductase (deaminating) (copper-containing), EC 1.4.3.21, 1.4.3.4, 1.4.3.9
   H2O + O2 + 3-Methoxytyramine => NH3 + H2O2 + 3-Methoxy-4-hydroxyphenylacetaldehyde  (cytosol)
   Genes: NZ_AP017367_1_2337807_2335879 or NZ_AP017367_1_3913643_3914974
   KEGG R04890; MetaNetX MNXR94931

13. L-Normetanephrine:oxygen oxidoreductase (deaminating) (copper-containing), EC 1.4.3.21, 1.4.3.4, 1.4.3.9
   H2O + O2 + L-Normetanephrine => NH3 + H2O2 + 3-Methoxy-4-hydroxyphenylglycolaldehyde  (cytosol)
   Genes: NZ_AP017367_1_2337807_2335879 or NZ_AP017367_1_3913643_3914974
   KEGG R04893; MetaNetX MNXR109198

14. L-Metanephrine:oxygen oxidoreductase (deaminating) (flavin-containing), EC 1.4.3.21, 1.4.3.4, 1.4.3.9
   H2O + O2 + L-Metanephrine => H2O2 + Methanamine + 3-Methoxy-4-hydroxyphenylglycolaldehyde  (cytosol)
   Genes: NZ_AP017367_1_2337807_2335879 or NZ_AP017367_1_3913643_3914974
   KEGG R04894; MetaNetX MNXR109199

15. 3-Hydroxykynurenamine:oxygen oxidoreductase(deaminating)(flavin-containing), EC 1.4.3.21, 1.4.3.4, 1.4.3.9
   O2 + 3-Hydroxykynurenamine => NH3 + H2O2 + Quinoline-4,8-diol  (cytosol)
   Genes: NZ_AP017367_1_2337807_2335879 or NZ_AP017367_1_3913643_3914974
   KEGG R04907; MetaNetX MNXR94907

16. 5-Hydroxykynurenamine:oxygen oxidoreductase(deaminating)(flavin-containing), EC 1.4.3.21, 1.4.3.4, 1.4.3.9
   O2 + 5-Hydroxykynurenamine => NH3 + H2O2 + Quinoline-4,6-diol  (cytosol)
   Genes: NZ_AP017367_1_2337807_2335879 or NZ_AP017367_1_3913643_3914974

17. didemethylcitalopram:oxygen oxidoreductase(deaminating)(flavin-containing), EC 1.4.3.21, 1.4.3.4, 1.4.3.9
   H2O + O2 + Didemethylcitalopram => NH3 + H2O2 + Citalopram aldehyde  (cytosol)
   Genes: NZ_AP017367_1_2337807_2335879 or NZ_AP017367_1_3913643_3914974
   KEGG R08348; MetaNetX MNXR97217

18. Citalopram:oxygen oxidoreductase(deaminating)(flavin-containing), EC 1.4.3.21, 1.4.3.4, 1.4.3.9
   H2O + O2 + Citalopram => H2O2 + (CH3)2NH + Citalopram aldehyde  (cytosol)
   Genes: NZ_AP017367_1_2337807_2335879 or NZ_AP017367_1_3913643_3914974
   KEGG R08346; MetaNetX MNXR111897

19. Demethylcitalopram:oxygen oxidoreductase(deaminating)(flavin-containing), EC 1.4.3.21, 1.4.3.4, 1.4.3.9
   H2O + O2 + Demethylcitalopram => H2O2 + Methanamine + Citalopram aldehyde  (cytosol)
   Genes: NZ_AP017367_1_2337807_2335879 or NZ_AP017367_1_3913643_3914974
   KEGG R08347; MetaNetX MNXR111898

Genes: NZ_AP017367_1_2337807_2335879, NZ_AP017367_1_3913643_3914974, NZ_AP017367_1_1610147_1608759, NZ_AP017367_1_3377051_3378466, NZ_AP017367_1_3406301_3404772, NZ_AP017367_1_834829_833447

Subsystem: phenylethylamine degradation I